One subsystem of Gut microbiome atlas model msp_0278, a genome-scale metabolic model of Erysipelotrichaceae bacterium 3 1 53 (metagenomic species pangenome msp_0278): 4 reactions.
The model file names no subsystems; reactions are grouped by the subsystem or pathway that their identifiers have in BiGG, VMH, KEGG or MetaCyc, so a group may be only a fragment of its pathway.

reaction | equation | compartment | EC | gene rule | PMID
Carbonic acid hydro-lyase | H+ + H2CO3 <-> H2O + CO2 | cytosol | 4.2.1.1 | - | -
ATP:carbamate phosphotransferase | ADP + Carbamoylphosphate -> ATP + H+ + Carbamate | cytosol | 2.7.2.2 | - | -
ethylnitronate:oxygen 2-oxidoreductase (nitrite-forming) | O2 + FMNH2 + Ethylnitronate -> H2O + FMN + Acetaldehyde + Nitrite | cytosol | 1.13.12.16 | - | -
Ammonia:ferredoxin oxidoreductase | 8 H+ + Nitrite + 6 Reducedferredoxin -> 2 H2O + NH3 + 6 Oxidizedferredoxin | cytosol | 1.7.7.1 | - | -

Subsystem: Nitrogen metabolism